Nucleotide Salvage Pathway in Enterococcus faecalis 13 SD W 01
Subsystem of EMBL GEMs Enterococcus faecalis 13 SD W 01, a genome-scale metabolic model of Enterococcus faecalis 13 SD W 01. It holds 75 reactions and 36 genes.
The model file names no subsystems; reactions are grouped by the subsystem or pathway that their identifiers have in BiGG, VMH, KEGG or MetaCyc, so a group may be only a fragment of its pathway.

1. Adenylate kinase, EC 2.7.4.3
   AMP + ATP <=> 2 ADP  (cytosol)
   Genes: WP_016623850.1

2. Adentylate kinase (GTP), EC 2.7.4.4
   AMP + GTP <=> ADP + GDP  (cytosol)
   Genes: WP_016623850.1

3. ATP amine hydrolysis (spontaneous), EC 3.5.4.18
   ATP + H+ + H2O => ITP + Ammonium  (cytosol)
   Genes: none (spontaneous)

4. Adentylate kinase (ITP)
   AMP + ITP <=> ADP + IDP  (cytosol)
   Genes: WP_016623850.1

5. Nucleoside-triphosphatase (ITP), EC 3.6.1.5
   H2O + ITP => H+ + IDP + Phosphate  (cytosol)
   Genes: WP_016624300.1

6. Nucleoside triphosphate pyrophosphorylase (itp), EC 3.6.1.8
   H2O + ITP => H+ + IMP + Diphosphate  (cytosol)
   Genes: WP_016625238.1

7. Cytidylate kinase (CMP), EC 2.7.4.25
   ATP + CMP <=> ADP + CDP  (cytosol)
   Genes: WP_016625573.1

8. Nucleoside-diphosphate kinase (ATP:CDP), EC 2.7.4.6
   ATP + CDP <=> ADP + CTP  (cytosol)
   Genes: WP_034861373.1

9. Nucleoside-triphosphatase (CTP), EC 3.6.1.5
   CTP + H2O => CDP + H+ + Phosphate  (cytosol)
   Genes: WP_016624300.1

10. Ribonucleoside-diphosphate reductase (CDP), EC 1.17.4.1
   CDP + Reduced thioredoxin => DCDP + H2O + Oxidized thioredoxin  (cytosol)
   Genes: WP_016624367.1 or WP_034861456.1 or (WP_016625076.1 and WP_016625077.1)

11. Cytidylate kinase (dCMP), EC 2.7.4.25
   ATP + DCMP <=> ADP + DCDP  (cytosol)
   Genes: WP_016625573.1

12. Nucleoside-diphosphate kinase (ATP:dCDP), EC 2.7.4.6
   ATP + DCDP <=> ADP + DCTP  (cytosol)
   Genes: WP_034861373.1

13. Ribonucleoside triphosphate reductase  CTP, EC 1.17.4.2
   CTP + Reduced thioredoxin => DCTP + H2O + Oxidized thioredoxin  (cytosol)
   Genes: WP_016623616.1 or WP_016624188.1 or WP_034861434.1

14. Deoxyadenylate kinase, EC 2.7.4.3
   ATP + DAMP <=> ADP + DADP  (cytosol)
   Genes: WP_016623850.1 or WP_034863251.1

15. Nucleoside-diphosphate kinase (ATP:dADP), EC 2.7.4.6
   ATP + DADP <=> ADP + DATP  (cytosol)
   Genes: WP_034861373.1

16. DATP amine hydrolysis (spontaneous)
   DATP + H+ + H2O => DITP + Ammonium  (cytosol)
   Genes: none (spontaneous)

17. Nucleoside triphosphate pyrophosphorylase (ditp), EC 3.6.1.66
   DITP + H2O => DIMP + H+ + Diphosphate  (cytosol)
   Genes: WP_016625238.1

18. 5'-nucleotidase (dIMP)
   DIMP + H2O => Deoxyinosine + Phosphate  (cytosol)

19. Purine-nucleoside phosphorylase (Deoxyinosine), EC 2.4.2.4
   Deoxyinosine + Phosphate <=> 2-Deoxy-D-ribose 1-phosphate + Hypoxanthine  (cytosol)
   Genes: WP_016623889.1 or WP_016623890.1

20. Deoxyuridine phosphorylase, EC 2.4.2.4
   Deoxyuridine + Phosphate <=> 2-Deoxy-D-ribose 1-phosphate + Uracil  (cytosol)
   Genes: WP_016623890.1

21. Purine-nucleoside phosphorylase (Deoxyadenosine), EC 2.4.2.1
   Deoxyadenosine + Phosphate <=> 2-Deoxy-D-ribose 1-phosphate + Adenine  (cytosol)
   Genes: WP_016623889.1 or WP_016623890.1

22. Purine-nucleoside phosphorylase (Deoxyguanosine), EC 2.4.2.4
   Deoxyguanosine + Phosphate <=> 2-Deoxy-D-ribose 1-phosphate + Guanine  (cytosol)
   Genes: WP_016623889.1 or WP_016623890.1

23. Guanine phosphoribosyltransferase, EC 2.4.2.8
   Guanine + 5-Phospho-alpha-D-ribose 1-diphosphate => GMP + Diphosphate  (cytosol)
   Genes: WP_016624281.1 or WP_016625218.1

24. Guanylate kinase (GMP:ATP), EC 2.7.4.8
   ATP + GMP <=> ADP + GDP  (cytosol)
   Genes: WP_016624309.1 or WP_016624897.1

25. 5'-nucleotidase (GMP), EC 3.1.3.5
   GMP + H2O => Guanosine + Phosphate  (cytosol)
   Genes: WP_034860822.1

26. Purine-nucleoside phosphorylase (Guanosine), EC 2.4.2.15
   Guanosine + Phosphate <=> Guanine + Alpha-D-Ribose 1-phosphate  (cytosol)
   Genes: WP_016623889.1 or WP_016623890.1

27. Purine-nucleoside phosphorylase (Adenosine), EC 2.4.2.1
   Adenosine + Phosphate <=> Adenine + Alpha-D-Ribose 1-phosphate  (cytosol)
   Genes: WP_016623889.1 or WP_016623890.1

28. Adenine deaminase, EC 3.5.4.2
   Adenine + H+ + H2O => Hypoxanthine + Ammonium  (cytosol)
   Genes: WP_034860915.1

29. Hypoxanthine phosphoribosyltransferase (Hypoxanthine), EC 2.4.2.8
   Hypoxanthine + 5-Phospho-alpha-D-ribose 1-diphosphate => IMP + Diphosphate  (cytosol)
   Genes: WP_016624281.1

30. Purine-nucleoside phosphorylase (Inosine), EC 2.4.2.15
   Inosine + Phosphate <=> Hypoxanthine + Alpha-D-Ribose 1-phosphate  (cytosol)
   Genes: WP_016623889.1 or WP_016623890.1

31. Purine-nucleoside phosphorylase (Xanthosine), EC 2.4.2.1
   Phosphate + Xanthosine <=> Alpha-D-Ribose 1-phosphate + Xanthine  (cytosol)
   Genes: WP_016623889.1 or WP_016623890.1

32. Xanthine phosphoribosyltransferase, EC 2.4.2.8
   5-Phospho-alpha-D-ribose 1-diphosphate + Xanthine => Diphosphate + Xanthosine 5'-phosphate  (cytosol)
   Genes: WP_016625337.1

33. 5'-nucleotidase (XMP), EC 3.1.3.5
   H2O + Xanthosine 5'-phosphate => Phosphate + Xanthosine  (cytosol)
   Genes: WP_034860822.1

34. Xanthosine hydrolase, EC 3.2.2.1
   H2O + Xanthosine => D-Ribose + Xanthine  (cytosol)
   Genes: WP_016625527.1

35. Adenine phosphoribosyltransferase, EC 2.4.2.8
   Adenine + 5-Phospho-alpha-D-ribose 1-diphosphate => AMP + Diphosphate  (cytosol)
   Genes: WP_016625218.1 or WP_034862202.1

36. Uracil phosphoribosyltransferase, EC 2.4.2.9
   5-Phospho-alpha-D-ribose 1-diphosphate + Uracil => Diphosphate + UMP  (cytosol)
   Genes: WP_016623990.1 or WP_016625174.1

37. 5'-nucleotidase (UMP), EC 3.1.3.5
   H2O + UMP => Phosphate + Uridine  (cytosol)
   Genes: WP_016623730.1 or WP_034860822.1

38. Uridine kinase  ATPUridine, EC 2.7.1.48
   ATP + Uridine => ADP + H+ + UMP  (cytosol)
   Genes: WP_016623729.1

39. UMP kinase, EC 2.7.4.4
   ATP + UMP <=> ADP + UDP  (cytosol)
   Genes: WP_016625407.1 or WP_016625573.1

40. Uridine kinase (GTP:Uridine), EC 2.7.1.48
   GTP + Uridine => GDP + H+ + UMP  (cytosol)
   Genes: WP_016623729.1

41. Deoxyguanylate kinase (dGMP:ATP), EC 2.7.4.8
   ATP + DGMP <=> ADP + DGDP  (cytosol)
   Genes: WP_016624309.1 or WP_016624897.1

42. Nucleoside-diphosphate kinase (ATP:dGDP), EC 2.7.4.6
   ATP + DGDP <=> ADP + DGTP  (cytosol)
   Genes: WP_034861373.1

43. GTP amine hydrolysis (spontaneous)
   GTP + H+ + H2O => Ammonium + XTP  (cytosol)
   Genes: none (spontaneous)

44. Nucleoside triphosphate pyrophosphorylase (xtp), EC 3.6.1.66
   H2O + XTP => H+ + Diphosphate + Xanthosine 5'-phosphate  (cytosol)
   Genes: WP_016625238.1

45. Inosine hydrolase, EC 3.2.2.8
   H2O + Inosine => Hypoxanthine + D-Ribose  (cytosol)
   Genes: WP_016625527.1

46. Nucleoside-diphosphate kinase (ATP:GDP), EC 2.7.4.6
   ATP + GDP <=> ADP + GTP  (cytosol)
   Genes: WP_034861373.1

47. Nucleoside-diphosphate kinase (ATP:UDP), EC 2.7.4.6
   ATP + UDP <=> ADP + UTP  (cytosol)
   Genes: WP_034861373.1

48. Ribonucleoside triphosphate reductase  UTP, EC 1.17.4.2
   Reduced thioredoxin + UTP => DUTP + H2O + Oxidized thioredoxin  (cytosol)
   Genes: WP_016623616.1 or WP_016624188.1 or WP_034861434.1

49. DUTP diphosphatase, EC 3.6.1.23
   DUTP + H2O => DUMP + H+ + Diphosphate  (cytosol)
   Genes: WP_016624349.1

50. 5'-nucleotidase (dUMP), EC 3.1.3.89
   DUMP + H2O => Deoxyuridine + Phosphate  (cytosol)
   Genes: WP_016623730.1 or WP_034860822.1

51. Deoxyuridine kinase (ATP:Deoxyuridine), EC 2.7.1.21
   ATP + Deoxyuridine => ADP + DUMP + H+  (cytosol)
   Genes: WP_016623985.1

52. Thymidylate synthase, EC 2.1.1.45
   DUMP + 5,10-Methylenetetrahydrofolate => 7,8-Dihydrofolate + DTMP  (cytosol)
   Genes: WP_016625594.1

53. DTMP kinase, EC 2.7.4.9
   ATP + DTMP <=> ADP + DTDP  (cytosol)
   Genes: WP_034862071.1

54. Nucleoside-diphosphate kinase (ATP:dTDP), EC 2.7.4.6
   ATP + DTDP <=> ADP + DTTP  (cytosol)
   Genes: WP_034861373.1

55. 5'-nucleotidase (dTMP), EC 3.1.3.89
   DTMP + H2O => Phosphate + Thymidine  (cytosol)
   Genes: WP_016623730.1 or WP_034860822.1

56. Thymidine kinase (ATP:thymidine), EC 2.7.1.21
   ATP + Thymidine => ADP + DTMP + H+  (cytosol)
   Genes: WP_016623985.1

57. Uridylate kinase (dUMP), EC 2.7.4.9
   ATP + DUMP <=> ADP + DUDP  (cytosol)
   Genes: WP_016625407.1 or WP_016625573.1 or WP_034862071.1

58. Nucleoside-diphosphate kinase (ATP:dUDP), EC 2.7.4.6
   ATP + DUDP <=> ADP + DUTP  (cytosol)
   Genes: WP_034861373.1

59. Nicotinate-nucleotide adenylyltransferase, EC 2.7.7.18
   ATP + H+ + Nicotinate D-ribonucleotide <=> Deamino-NAD+ + Diphosphate  (cytosol)
   Genes: WP_016624034.1

60. 5'-nucleotidase (dCMP), EC 3.1.3.89
   DCMP + H2O => Deoxycytidine + Phosphate  (cytosol)
   Genes: WP_034860822.1

61. Deoxycytidine deaminase, EC 3.5.4.5
   Deoxycytidine + H+ + H2O => Deoxyuridine + Ammonium  (cytosol)
   Genes: WP_080120472.1

62. 5'-nucleotidase (CMP), EC 3.1.3.91
   CMP + H2O => Cytidine + Phosphate  (cytosol)
   Genes: WP_034860822.1

63. Cytidine deaminase, EC 3.5.4.5
   Cytidine + H+ + H2O => Ammonium + Uridine  (cytosol)
   Genes: WP_080120472.1

64. ATP:cytidine 5'-phosphotransferase, EC 2.7.1.48
   ATP + Cytidine => ADP + CMP + H+  (cytosol)
   Genes: WP_016623729.1

65. Cytidine kinase (GTP), EC 2.7.1.48
   Cytidine + GTP => CMP + GDP + H+  (cytosol)
   Genes: WP_016623729.1

66. 5'-nucleotidase (dAMP), EC 3.1.3.89
   DAMP + H2O => Deoxyadenosine + Phosphate  (cytosol)
   Genes: WP_034860822.1

67. 5'-nucleotidase (AMP), EC 3.1.3.5
   AMP + H2O => Adenosine + Phosphate  (cytosol)
   Genes: WP_034860822.1

68. Adenosine kinase, EC 2.7.1.74
   Adenosine + ATP => ADP + AMP + H+  (cytosol)
   Genes: WP_016623850.1 or WP_034861655.1

69. 5'-nucleotidase (dGMP), EC 3.1.3.89
   DGMP + H2O => Deoxyguanosine + Phosphate  (cytosol)
   Genes: WP_034860822.1

70. Nucleoside-triphosphatase (GTP), EC 3.6.5.6
   GTP + H2O => GDP + H+ + Phosphate  (cytosol)
   Genes: WP_016624300.1

71. Ribonucleoside-diphosphate reductase (ADP), EC 1.17.4.1
   ADP + Reduced thioredoxin => DADP + H2O + Oxidized thioredoxin  (cytosol)
   Genes: WP_016624367.1 or WP_034861456.1 or (WP_016624367.1 and WP_016625077.1)

72. Ribonucleoside-diphosphate reductase (GDP), EC 1.17.4.1
   GDP + Reduced thioredoxin => DGDP + H2O + Oxidized thioredoxin  (cytosol)
   Genes: WP_016624367.1 or WP_034861456.1 or (WP_016625076.1 and WP_016625077.1)

73. Ribonucleoside-diphosphate reductase (UDP), EC 1.17.4.1
   Reduced thioredoxin + UDP => DUDP + H2O + Oxidized thioredoxin  (cytosol)
   Genes: WP_016624367.1 or WP_034861456.1 or (WP_016624367.1 and WP_016625077.1)

74. Ribonucleoside triphosphate reductase  ATP, EC 1.17.4.2
   ATP + Reduced thioredoxin => DATP + H2O + Oxidized thioredoxin  (cytosol)
   Genes: WP_016623616.1 or WP_016624188.1 or WP_034861434.1

75. Ribonucleoside triphosphate reductase  GTP, EC 1.17.4.2
   GTP + Reduced thioredoxin => DGTP + H2O + Oxidized thioredoxin  (cytosol)
   Genes: WP_016623616.1 or WP_016624188.1 or WP_034861434.1

Genes: WP_034860915.1, WP_016623850.1, WP_034861655.1, WP_016625218.1, WP_034862202.1, WP_080120472.1, WP_016623729.1, WP_016625573.1, WP_034863251.1, WP_016624309.1, WP_016624897.1, WP_034862071.1, WP_016623985.1, WP_016623890.1, WP_016624349.1, WP_016624281.1, WP_016625527.1, WP_034861373.1, WP_016624034.1, WP_016623730.1, WP_034860822.1, WP_016624300.1, WP_016625238.1, WP_016623889.1, WP_016624367.1, WP_034861456.1, WP_016625077.1, WP_016625076.1, WP_016623616.1, WP_016624188.1, WP_034861434.1, WP_016625594.1, WP_016625407.1, WP_016623990.1, WP_016625174.1, WP_016625337.1